glucosinolate biosynthesis from hexahomomethionine in Lachnobacterium bovis C6A12
Subsystem of Lachnobacterium_bovis_C6A12_[LacbovC6A12_FD]-draft (thh32/MiMiC2), a genome-scale metabolic model of Lachnobacterium bovis C6A12. It holds 7 reactions and 3 genes.

1. L-Cysteine hydrogen-sulfide-lyase (deaminating; pyruvate-forming) (rxn00566_c0), EC 4.4.1.1, 4.2.1.15
   H2O + L-Cysteine => H+ + Pyruvate + NH3 + H2S  (cytosol)
   Genes: scaffold00004_4222_5481 or scaffold00005_140990_142069 or scaffold00005_142171_143316

2. L-Cystine L-Cysteine-lyase (deaminating) (rxn01735_c0), EC 4.4.1.1, 4.2.1.15
   H2O + L-Cystine <=> Pyruvate + NH3 + Thiocysteine  (cytosol)
   Genes: scaffold00004_4222_5481 or scaffold00005_140990_142069 or scaffold00005_142171_143316

3. Cystathionine L-homocysteine-lyase (deaminating) (rxn00950_c0), EC 4.4.1.13, 4.4.1.6, 4.4.1.8
   H2O + Cystathionine => Pyruvate + NH3 + Homocysteine  (cytosol)
   Genes: scaffold00005_142171_143316

4. Selenocystathionine L-homocysteine-lyase (deaminating) (rxn03379_c0), EC 4.4.1.13, 4.4.1.6, 4.4.1.8
   H2O + Selenocystathionine => Pyruvate + NH3 + Selenohomocysteine  (cytosol)
   Genes: scaffold00005_142171_143316

5. S-Alkyl-L-cysteine alkylthiol-lyase (deaminating) (rxn06282_c0), EC 4.4.1.13, 4.4.1.6, 4.4.1.8
   H2O + H+ + S-Alkyl-L-cysteine => Pyruvate + NH3 + Alkyl thiol  (cytosol)
   Genes: scaffold00005_142171_143316

6. RS-CH2-CH(NH3+)COO- thiol-lyase (deaminating) (rxn06404_c0), EC 4.4.1.13, 4.4.1.6, 4.4.1.8
   H2O + H+ + S-Aryl-L-cysteine => Pyruvate + NH3 + RSH  (cytosol)
   Genes: scaffold00005_142171_143316

7. L-cystathionine L-homocysteine-lyase (deaminating; pyruvate-forming) (rxn15166_c0), EC 4.4.1.13, 4.4.1.6, 4.4.1.8
   H2O + (2R)-2-azaniumyl-4-{[(2R)-2-azaniumyl-2-carboxylatoethyl]sulfanyl}butanoate => Pyruvate + NH3 + Homocysteine  (cytosol)
   Genes: scaffold00005_142171_143316